Beta-alanine metabolism in Saccharomyces cerevisiae S288C
Subsystem of Model Exported from COBRA Toolbox (hongzhonglu/yeast_GEM_multi_omics_analysis), a genome-scale metabolic model of Saccharomyces cerevisiae S288C. It holds 4 reactions and 3 genes.

reaction | equation | compartment | EC | gene rule | PMID
aldehyde dehydrogenase (3-aminopropanal, NAD) | 3-aminopropanal + H2O + NAD => beta-alanine + 2 H+ + NADH | cytoplasm | - | HFD1 [YMR110C] or ALD3 [YMR169C] or ALD2 [YMR170C] | -
beta-alanine:2-oxoglutarate aminotransferase | 2-oxoglutarate + beta-alanine <=> L-glutamate + 3-oxopropanoate | cytoplasm | - | - | -
3-Oxopropanoate:NAD+ oxidoreductase (decarboxylating, CoA-acetylating) | CoA + NAD + 3-oxopropanoate => acetyl-CoA + CO2 + NADH | cytoplasm | - | - | -
3-Oxopropanoate:NADP+ oxidoreductase (decarboxylating, CoA-acetylating) | CoA + NADP(+) + 3-oxopropanoate => acetyl-CoA + CO2 + NADPH | cytoplasm | - | - | -